Glycine and Serine Metabolism in Olsenella profusa F0195
Subsystem of EMBL GEMs Olsenella profusa F0195, a genome-scale metabolic model of Olsenella profusa F0195. It holds 8 reactions and 10 genes.
The model file names no subsystems; reactions are grouped by the subsystem or pathway that their identifiers have in BiGG, VMH, KEGG or MetaCyc, so a group may be only a fragment of its pathway.

1. Glycerate kinase, EC 2.7.1.31
   ATP + (R)-Glycerate → D-Glycerate 2-phosphate + ADP + H+  (cytosol)
   Genes: WP_021724882.1

2. Phosphoglycerate dehydrogenase, EC 1.1.1.95
   3-Phospho-D-glycerate + NAD+ → 3-Phosphohydroxypyruvate + H+ + NADH  (cytosol)
   Genes: WP_021725229.1 or WP_021725589.1 or WP_021726131.1 or WP_021726818.1

3. Phosphoserine transaminase, EC 2.6.1.52
   3-Phosphohydroxypyruvate + L-Glutamate → 2-Oxoglutarate + O-Phospho-L-serine  (cytosol)
   Genes: WP_021726124.1

4. Phosphoserine phosphatase (L-serine), EC 3.1.3.3
   H2O + O-Phospho-L-serine → Phosphate + L-Serine  (cytosol)
   Genes: WP_021725590.1 or WP_084620798.1

5. L-serine deaminase, EC 4.3.1.19
   L-Serine → Ammonium + Pyruvate  (cytosol)
   Genes: WP_021725329.1

6. Sarcosine oxidase, EC 1.5.3.1
   H2O + O2 + Sarcosine → Formaldehyde + Glycine + Hydrogen peroxide  (cytosol)

7. Glycine C-acetyltransferase, EC 2.3.1.37
   Acetyl-CoA + Glycine ⇌ L-2-Amino-3-oxobutanoate + CoA  (cytosol)

8. L-threonine dehydrogenase, EC 1.1.1.103
   NAD+ + L-Threonine → L-2-Amino-3-oxobutanoate + H+ + NADH  (cytosol)
   Genes: WP_021725605.1